Pathway: Metabolic pathways - Synechococcus sp. KORDI-49 (part 6 of 6)
KEGG pathway synr01100
Organism: Synechococcus sp. KORDI-49 (Prokaryotes > Bacteria > Cyanobacteriota > Synechococcus)
The steps and any description are KEGG's general ones. This genome's genes are matched to them by orthology.

Further reactions
  Propanoate <=> Propanoyl-CoA. ATP + Propanoate + CoA <=> AMP + Diphosphate + Propanoyl-CoA (R00925, EC 6.2.1.1). Catalysed by acetyl-CoA synthetase: KR49_03230.
  Propanoate <=> Propanoyl phosphate. ATP + Propanoate <=> ADP + Propanoyl phosphate (R01353, EC 2.7.2.1). Catalysed by acetate kinase: KR49_09720.
  myo-Inositol 4-phosphate <=> myo-Inositol. myo-Inositol 4-phosphate + H2O <=> myo-Inositol + Orthophosphate (R01186, EC 3.1.3.25). Catalysed by myo-inositol-1(or 4)-monophosphatase: KR49_01940, KR49_07215.
  4-Aminobutyraldehyde <=> 4-Aminobutanoate. 4-Aminobutyraldehyde + NADP+ + H2O <=> 4-Aminobutanoate + NADPH + H+ (R01986, EC 1.2.1.3). Catalysed by aldehyde dehydrogenase (NAD+): KR49_11540.
  4-Aminobutyraldehyde <=> 4-Aminobutanoate. 4-Aminobutyraldehyde + NAD+ + H2O <=> 4-Aminobutanoate + NADH + H+ (R02549, EC 1.2.1.3). Catalysed by aldehyde dehydrogenase (NAD+): KR49_11540.
  Creatinine <=> Creatine. Creatinine + H2O <=> Creatine (R01884, EC 3.5.2.10). Catalysed by creatinine amidohydrolase: KR49_10425, KR49_12740.
  Creatinine <=> N-Methylhydantoin. Creatinine + H2O <=> N-Methylhydantoin + Ammonia (R02922, EC 3.5.4.21). Catalysed by cytosine/creatinine deaminase: KR49_13615.
  3'-Phosphoadenylyl sulfate <=> Adenylyl sulfate. 3'-Phosphoadenylyl sulfate + H2O <=> Adenylyl sulfate + Orthophosphate (R00508, EC 3.1.3.7). Catalysed by 3'(2'), 5'-bisphosphate nucleotidase: KR49_11920.
  sn-Glycerol 3-phosphate <=> Glycerol. ATP + Glycerol <=> ADP + sn-Glycerol 3-phosphate (R00847, EC 2.7.1.30). Catalysed by glycerol kinase: KR49_11555.
  sn-Glycerol 3-phosphate <=> Glycerone phosphate. sn-Glycerol 3-phosphate + FAD <=> Glycerone phosphate + FADH2 (R00848, EC 1.1.5.3). Catalysed by glycerol-3-phosphate dehydrogenase: KR49_11550.
  sn-Glycerol 3-phosphate <=> 1-Acyl-sn-glycerol 3-phosphate. Acyl phosphate + sn-Glycerol 3-phosphate <=> 1-Acyl-sn-glycerol 3-phosphate + Orthophosphate (R12241, EC 2.3.1.275). Catalysed by acyl phosphate:glycerol-3-phosphate acyltransferase: KR49_05835.
  1,2-Diacyl-sn-glycerol <=> Phosphatidate. ATP + 1,2-Diacyl-sn-glycerol <=> ADP + Phosphatidate (R02240, EC 2.7.1.107). Catalysed by diacylglycerol kinase (ATP): KR49_07820.
  1,2-Diacyl-sn-glycerol <=> 3-D-Glucosyl-1,2-diacylglycerol. UDP-glucose + 1,2-Diacyl-sn-glycerol <=> UDP + 3-D-Glucosyl-1,2-diacylglycerol (R02689, EC 2.4.1.336). Catalysed by 1,2-diacylglycerol 3-beta-glucosyltransferase: KR49_09220.
  3-D-Glucosyl-1,2-diacylglycerol <=> 1,2-Diacyl-3-beta-D-galactosyl-sn-glycerol (R11080, EC 5.1.3.34). Catalysed by monoglucosyldiacylglycerol epimerase: KR49_12325.
  N-Acetyl-D-glucosamine 6-phosphate <=> D-Glucosamine 6-phosphate. N-Acetyl-D-glucosamine 6-phosphate + H2O <=> D-Glucosamine 6-phosphate + Acetate (R02059, EC 3.5.1.25). Catalysed by N-acetylglucosamine-6-phosphate deacetylase: KR49_07710.
  N-Acetyl-D-glucosamine 6-phosphate <=> N-Acetyl-D-mannosamine 6-phosphate (R02087, EC 5.1.3.9). Catalysed by N-acylglucosamine-6-phosphate 2-epimerase: KR49_12145.
  N-Acetyl-D-glucosamine 6-phosphate <=> N-Acetylmuramic acid 6-phosphate. (R)-Lactate + N-Acetyl-D-glucosamine 6-phosphate <=> N-Acetylmuramic acid 6-phosphate + H2O (R08555, EC 4.2.1.126). Catalysed by N-acetylmuramic acid 6-phosphate etherase: KR49_01985.
  3-(Methylthio)propanoate <=> 1,2-Dihydroxy-5-(methylthio)pent-1-en-3-one. 1,2-Dihydroxy-5-(methylthio)pent-1-en-3-one + Oxygen <=> 3-(Methylthio)propanoate + Formate + CO (R07363, EC 1.13.11.53). Catalysed by 1,2-dihydroxy-3-keto-5-methylthiopentene dioxygenase: KR49_05310.
  CDP-diacylglycerol <=> Phosphatidylglycerophosphate. CDP-diacylglycerol + sn-Glycerol 3-phosphate <=> CMP + Phosphatidylglycerophosphate (R01801, EC 2.7.8.5). Catalysed by CDP-diacylglycerol---glycerol-3-phosphate 3-phosphatidyltransferase: KR49_04535.
  Phosphatidylglycerophosphate <=> Phosphatidylglycerol. Phosphatidylglycerophosphate + H2O <=> Phosphatidylglycerol + Orthophosphate (R02029, EC 3.1.3.27). Catalysed by phosphatidylglycerophosphatase: KR49_04485.
  D-Glucose 6-phosphate <=> D-Glucose. ATP + D-Glucose <=> ADP + D-Glucose 6-phosphate (R00299, EC 2.7.1.2). Catalysed by glucokinase: KR49_00590; glucokinase: KR49_00555.
  D-Glucose 6-phosphate <=> D-Fructose 6-phosphate (R00771, EC 5.3.1.9). Catalysed by glucose-6-phosphate isomerase: pgi.
  Glutathione <=> Cys-Gly. Glutathione + H2O <=> Cys-Gly + L-Glutamate (R00494, EC 3.4.19.13). Catalysed by gamma-glutamyltranspeptidase / glutathione hydrolase: KR49_01105.
  Cys-Gly <=> Glycine + L-Cysteine. Cys-Gly + H2O <=> L-Cysteine + Glycine (R00899, EC 3.4.11.1, 3.4.11.2). Catalysed by leucyl aminopeptidase: KR49_05930; aminopeptidase N: KR49_04720.
  Glutathione <=> (5-L-Glutamyl)-L-amino acid. Glutathione + L-Amino acid <=> Cys-Gly + (5-L-Glutamyl)-L-amino acid (R01262, EC 2.3.2.2). Catalysed by gamma-glutamyltranspeptidase / glutathione hydrolase: KR49_01105.
  Glutathione <=> R-S-Glutathione. RX + Glutathione <=> Halide + R-S-Glutathione (R03522, EC 2.5.1.18). Catalysed by glutathione S-transferase: KR49_00290, KR49_03605, KR49_04085, KR49_07315.
  R-S-Glutathione <=> R-S-Cysteinylglycine. R-S-Glutathione + H2O <=> R-S-Cysteinylglycine + L-Glutamate (R03916, EC 2.3.2.2). Catalysed by gamma-glutamyltranspeptidase / glutathione hydrolase: KR49_01105.
  R-S-Cysteinylglycine <=> S-Substituted L-cysteine. R-S-Cysteinylglycine + H2O <=> S-Substituted L-cysteine + Glycine (R04951, EC 3.4.11.1, 3.4.11.2). Catalysed by leucyl aminopeptidase: KR49_05930; aminopeptidase N: KR49_04720.
  Glutathione disulfide <=> Glutathione. 2 Glutathione + NADP+ <=> Glutathione disulfide + NADPH + H+ (R00115, EC 1.8.1.7). Catalysed by glutathione reductase (NADPH): KR49_00300.
  Glutathione disulfide <=> Glutathione. Hydrogen peroxide + 2 Glutathione <=> Glutathione disulfide + 2 H2O (R00274, EC 1.11.1.9). Catalysed by glutathione peroxidase: KR49_09480.
  4-Hydroxy-2-oxoglutarate <=> Glyoxylate. 4-Hydroxy-2-oxoglutarate <=> Pyruvate + Glyoxylate (R00470, EC 4.1.3.42). Catalysed by 2-dehydro-3-deoxyphosphogluconate aldolase / (4S)-4-hydroxy-2-oxoglutarate aldolase: KR49_10500.
  L-Asparagine <=> L-Aspartate. L-Asparagine + H2O <=> L-Aspartate + Ammonia (R00485, EC 3.5.1.1). Catalysed by L-asparaginase: KR49_04210, KR49_07840.
  Nitrile <=> Ammonia. Nitrile + 2 H2O <=> Carboxylate + Ammonia (R00540, EC 3.5.5.1). Catalysed by nitrilase: KR49_01065.
  L-Asparagine <=> L-Aspartate. ATP + L-Aspartate + L-Glutamine + H2O <=> AMP + Diphosphate + L-Asparagine + L-Glutamate (R00578, EC 6.3.5.4). Catalysed by asparagine synthase (glutamine-hydrolysing): KR49_12960.
  ITP <=> IMP. ITP + H2O <=> IMP + Diphosphate (R00720, EC 3.6.1.66). Catalysed by XTP/dITP diphosphohydrolase: KR49_10100.
  ITP <=> IDP. ATP + IDP <=> ADP + ITP (R00722, EC 2.7.4.6). Catalysed by nucleoside-diphosphate kinase: KR49_08100.
  Sucrose 6'-phosphate <=> UDP-glucose. UDP-glucose + D-Fructose 6-phosphate <=> UDP + Sucrose 6'-phosphate (R00766, EC 2.4.1.14). Catalysed by sucrose-phosphate synthase: KR49_08880.
  Dolichyl phosphate D-mannose <=> GDP-mannose + Dolichyl phosphate. GDP-mannose + Dolichyl phosphate <=> GDP + Dolichyl phosphate D-mannose (R01009, EC 2.4.1.83). Catalysed by dolichol-phosphate mannosyltransferase: KR49_07445.
  D-Ribose <=> D-Ribose 5-phosphate. ATP + D-Ribose <=> ADP + D-Ribose 5-phosphate (R01051, EC 2.7.1.15). Catalysed by ribokinase: KR49_03585.
  ADP-ribose <=> D-Ribose 5-phosphate. ADP-ribose + H2O <=> AMP + D-Ribose 5-phosphate (R01054, EC 3.6.1.13, 3.6.1.-). Catalysed by ADP-ribose diphosphatase: KR49_10025.
  O-Acetyl-L-homoserine <=> L-Homocysteine. O-Acetyl-L-homoserine + Hydrogen sulfide <=> L-Homocysteine + Acetate (R01287, EC 2.5.1.49). Catalysed by O-acetylhomoserine (thiol)-lyase: KR49_04115.
  Acyl-[acyl-carrier protein] <=> trans-2,3-Dehydroacyl-[acyl-carrier protein]. Acyl-[acyl-carrier protein] + NADP+ <=> trans-2,3-Dehydroacyl-[acyl-carrier protein] + NADPH + H+ (R01404, EC 1.3.1.10). Catalysed by enoyl-[acyl-carrier protein] reductase I: KR49_10060.
  5-Methylcytosine <=> Thymine. 5-Methylcytosine + H2O <=> Thymine + Ammonia (R01411, EC 3.5.4.1). Catalysed by cytosine/creatinine deaminase: KR49_13615.
  Cob(I)alamin <=> Cobamide coenzyme. ATP + Cob(I)alamin <=> Triphosphate + Cobamide coenzyme (R01492, EC 2.5.1.17). Catalysed by cob(I)alamin adenosyltransferase: KR49_10330; cob(I)alamin adenosyltransferase: KR49_11025, KR49_12685.
  Deoxycytidine <=> dCMP. dCMP + H2O <=> Deoxycytidine + Orthophosphate (R01664, EC 3.1.3.5). Catalysed by 5'/3'-nucleotidase: KR49_13815.
  Pyridoxal <=> Pyridoxine. Pyridoxine + NADP+ <=> Pyridoxal + NADPH + H+ (R01708, EC 1.1.1.65). Catalysed by pyridoxine 4-dehydrogenase: KR49_11130.
  Pyridoxal <=> Pyridoxamine. Pyridoxamine + H2O + Oxygen <=> Pyridoxal + Ammonia + Hydrogen peroxide (R01710, EC 1.4.3.5). Catalysed by pyridoxamine 5'-phosphate oxidase: KR49_03995.
  Pyridoxal <=> Pyridoxine. Pyridoxine + Oxygen <=> Pyridoxal + Hydrogen peroxide (R01711, EC 1.4.3.5). Catalysed by pyridoxamine 5'-phosphate oxidase: KR49_03995.
  (R)-S-Lactoylglutathione <=> (R)-Lactate. (R)-S-Lactoylglutathione + H2O <=> Glutathione + (R)-Lactate (R01736, EC 3.1.2.6). Catalysed by hydroxyacylglutathione hydrolase: KR49_00245.
  O-Acetyl-L-homoserine <=> L-Homoserine. Acetyl-CoA + L-Homoserine <=> CoA + O-Acetyl-L-homoserine (R01776, EC 2.3.1.31). Catalysed by homoserine O-succinyltransferase/O-acetyltransferase: KR49_04120.
  O-Acetyl-L-homoserine <=> L-Homocysteine. O-Acetyl-L-homoserine + Thiosulfate + Thioredoxin + H+ <=> L-Homocysteine + Sulfite + Thioredoxin disulfide + Acetate (R02026). Catalysed by cystathionine gamma-synthase: KR49_05195; O-acetylhomoserine (thiol)-lyase: KR49_04115.
  Imidazole-4-acetaldehyde <=> Imidazole-4-acetate. Imidazole-4-acetaldehyde + NAD+ + H2O <=> Imidazole-4-acetate + NADH + H+ (R04065, EC 1.2.1.3). Catalysed by aldehyde dehydrogenase (NAD+): KR49_11540.
  Nicotinamide-beta-riboside <=> Nicotinamide D-ribonucleotide. Nicotinamide D-ribonucleotide + H2O <=> Nicotinamide-beta-riboside + Orthophosphate (R02323, EC 3.1.3.5). Catalysed by 5'/3'-nucleotidase: KR49_13815.
  Nicotinamide D-ribonucleotide <=> NAD+. ATP + Nicotinamide D-ribonucleotide <=> Diphosphate + NAD+ (R00137, EC 2.7.7.18). Catalysed by nicotinate-nucleotide adenylyltransferase: KR49_06225.
  Deoxycytidine <=> Deoxyuridine. Deoxycytidine + H2O <=> Deoxyuridine + Ammonia (R02485, EC 3.5.4.5). Catalysed by cytidine deaminase: KR49_12370.
  Deoxyuridine <=> dUMP. dUMP + H2O <=> Deoxyuridine + Orthophosphate (R02102, EC 3.1.3.5). Catalysed by 5'/3'-nucleotidase: KR49_13815.
  (R)-S-Lactoylglutathione <=> Methylglyoxal. (R)-S-Lactoylglutathione <=> Glutathione + Methylglyoxal (R02530, EC 4.4.1.5). Catalysed by lactoylglutathione lyase: KR49_08015.
  beta-D-Fructose 6-phosphate <=> alpha-D-Glucose 6-phosphate. alpha-D-Glucose 6-phosphate <=> beta-D-Fructose 6-phosphate (R02740, EC 5.3.1.9). Catalysed by glucose-6-phosphate isomerase: pgi.
  2-Deoxy-D-ribose 5-phosphate <=> D-Glyceraldehyde 3-phosphate. 2-Deoxy-D-ribose 5-phosphate <=> D-Glyceraldehyde 3-phosphate + Acetaldehyde (R01066, EC 4.1.2.4). Catalysed by deoxyribose-phosphate aldolase: KR49_05235.
  2-Deoxy-D-ribose 5-phosphate <=> Deoxyribose. 2-Deoxy-D-ribose 5-phosphate + ADP <=> Deoxyribose + ATP (R02750, EC 2.7.1.15). Catalysed by ribokinase: KR49_03585.
  3-Oxoacyl-[acyl-carrier protein] <=> (3R)-3-Hydroxyacyl-[acyl-carrier protein]. (3R)-3-Hydroxyacyl-[acyl-carrier protein] + NADP+ <=> 3-Oxoacyl-[acyl-carrier protein] + NADPH + H+ (R02767, EC 1.1.1.100). Catalysed by 3-oxoacyl-[acyl-carrier protein] reductase: KR49_12160.
  (3R)-3-Hydroxyacyl-[acyl-carrier protein] <=> trans-2,3-Dehydroacyl-[acyl-carrier protein]. (3R)-3-Hydroxyacyl-[acyl-carrier protein] <=> trans-2,3-Dehydroacyl-[acyl-carrier protein] + H2O (R10208, EC 4.2.1.59). Catalysed by 3-hydroxyacyl-[acyl-carrier-protein] dehydratase: KR49_05960.
  UDP-N-acetylmuramoyl-L-alanine <=> UDP-N-acetylmuramoyl-L-alanyl-D-glutamate. ATP + UDP-N-acetylmuramoyl-L-alanine + D-Glutamate <=> ADP + Orthophosphate + UDP-N-acetylmuramoyl-L-alanyl-D-glutamate (R02783, EC 6.3.2.9). Catalysed by UDP-N-acetylmuramoylalanine--D-glutamate ligase: KR49_06105.
  UDP-N-acetylmuramoyl-L-alanyl-gamma-D-glutamyl-L-lysine <=> UDPMurNAc(oyl-L-Ala-D-gamma-Glu-L-Lys-D-Ala-D-Ala). ATP + UDP-N-acetylmuramoyl-L-alanyl-gamma-D-glutamyl-L-lysine + D-Alanyl-D-alanine <=> ADP + Orthophosphate + UDPMurNAc(oyl-L-Ala-D-gamma-Glu-L-Lys-D-Ala-D-Ala) (R04573, EC 6.3.2.10). Catalysed by UDP-N-acetylmuramoyl-tripeptide--D-alanyl-D-alanine ligase: KR49_03295.
  UDPMurNAc(oyl-L-Ala-D-gamma-Glu-L-Lys-D-Ala-D-Ala) <=> MurAc(oyl-L-Ala-D-gamma-Glu-L-Lys-D-Ala-D-Ala)-diphospho-undecaprenol. UDPMurNAc(oyl-L-Ala-D-gamma-Glu-L-Lys-D-Ala-D-Ala) + di-trans,poly-cis-Undecaprenyl phosphate <=> UMP + MurAc(oyl-L-Ala-D-gamma-Glu-L-Lys-D-Ala-D-Ala)-diphospho-undecaprenol (R05629, EC 2.7.8.13). Catalysed by phospho-N-acetylmuramoyl-pentapeptide-transferase: KR49_08860.
  MurAc(oyl-L-Ala-D-gamma-Glu-L-Lys-D-Ala-D-Ala)-diphospho-undecaprenol <=> Undecaprenyl-diphospho-N-acetylmuramoyl-(N-acetylglucosamine)-L-alanyl-gamma-D-glutamyl-L-lysyl-D-alanyl-D-alanine. MurAc(oyl-L-Ala-D-gamma-Glu-L-Lys-D-Ala-D-Ala)-diphospho-undecaprenol + UDP-N-acetyl-alpha-D-glucosamine <=> Undecaprenyl-diphospho-N-acetylmuramoyl-(N-acetylglucosamine)-L-alanyl-gamma-D-glutamyl-L-lysyl-D-alanyl-D-alanine + UDP (R05662, EC 2.4.1.227). Catalysed by UDP-N-acetylglucosamine--N-acetylmuramyl-(pentapeptide) pyrophosphoryl-undecaprenol N-acetylglucosamine transferase: KR49_07930.
  XTP <=> Xanthosine 5'-phosphate. XTP + H2O <=> Xanthosine 5'-phosphate + Diphosphate (R02720, EC 3.6.1.66). Catalysed by XTP/dITP diphosphohydrolase: KR49_10100.
  Pantetheine <=> Pantetheine 4'-phosphate. ATP + Pantetheine <=> ADP + Pantetheine 4'-phosphate (R02971, EC 2.7.1.33). Catalysed by type III pantothenate kinase: KR49_07060.
  N-Formyl-L-aspartate <=> L-Aspartate. N-Formyl-L-aspartate + H2O <=> Formate + L-Aspartate (R00526, EC 3.5.1.15). Catalysed by aspartoacylase: KR49_11650.
  UDP-N-acetylmuramoyl-L-alanine <=> UDP-N-acetylmuramate. ATP + UDP-N-acetylmuramate + L-Alanine <=> ADP + Orthophosphate + UDP-N-acetylmuramoyl-L-alanine (R03193, EC 6.3.2.8). Catalysed by UDP-N-acetylmuramate--alanine ligase: KR49_09045.
  O-Acetyl-L-homoserine <=> L-Cystathionine. O-Acetyl-L-homoserine + L-Cysteine <=> L-Cystathionine + Acetate (R03217, EC 2.5.1.48). Catalysed by cystathionine gamma-synthase: KR49_05195.
  4-Trimethylammoniobutanal <=> 4-Trimethylammoniobutanoate. 4-Trimethylammoniobutanal + NAD+ + H2O <=> 4-Trimethylammoniobutanoate + NADH + H+ (R03283, EC 1.2.1.3). Catalysed by aldehyde dehydrogenase (NAD+): KR49_11540.
  3'-AMP <=> Adenosine. 3'-AMP + H2O <=> Adenosine + Orthophosphate (R01562, EC 3.1.3.6). Catalysed by 5'/3'-nucleotidase: KR49_13815.
  3'-UMP <=> Uridine. 3'-UMP + H2O <=> Uridine + Orthophosphate (R01877, EC 3.1.3.6). Catalysed by 5'/3'-nucleotidase: KR49_13815.
  Cyanate <=> Carbamate. Cyanate + H+ + HCO3- <=> CO2 + Carbamate (R03546, EC 4.2.1.104). Catalysed by cyanate lyase: KR49_08720.
  Carbamate <=> Carbamoyl phosphate. ATP + Carbamate <=> ADP + Carbamoyl phosphate (R01395, EC 6.3.5.5). Catalysed by carbamoyl-phosphate synthase large subunit: carB; carbamoyl-phosphate synthase small subunit: KR49_03155.
  L-Selenocysteine <=> L-Alanine + Hydrogen selenide. L-Selenocysteine + Reduced acceptor <=> Hydrogen selenide + L-Alanine + Acceptor (R03599, EC 4.4.1.16). Catalysed by cysteine desulfurase / selenocysteine lyase: KR49_06940.
  Hydrogen selenide <=> Selenophosphoric acid. ATP + Hydrogen selenide + H2O <=> AMP + Selenophosphoric acid + Orthophosphate (R03595, EC 2.7.9.3). Catalysed by selenide, water dikinase: KR49_09905.
  Glutaminyl-tRNA <=> L-Glutamyl-tRNA(Gln). Glutaminyl-tRNA + L-Glutamate + Orthophosphate + ADP <=> L-Glutamyl-tRNA(Gln) + L-Glutamine + ATP + H2O (R03905, EC 6.3.5.7). Catalysed by aspartyl-tRNA(Asn)/glutamyl-tRNA(Gln) amidotransferase subunit A: KR49_03130; aspartyl-tRNA(Asn)/glutamyl-tRNA(Gln) amidotransferase subunit B: gatB (KR49_08090); aspartyl-tRNA(Asn)/glutamyl-tRNA(Gln) amidotransferase subunit C: KR49_10420.
  3'-CMP <=> Cytidine. 3'-CMP + H2O <=> Cytidine + Orthophosphate (R02370, EC 3.1.3.6). Catalysed by 5'/3'-nucleotidase: KR49_13815.
  5-Hydroxyindoleacetaldehyde <=> 5-Hydroxyindoleacetate. 5-Hydroxyindoleacetaldehyde + NAD+ + H2O <=> 5-Hydroxyindoleacetate + H+ + NADH (R04903, EC 1.2.1.3). Catalysed by aldehyde dehydrogenase (NAD+): KR49_11540.
  Se-Methyl-L-selenocysteine <=> Methaneselenol. Se-Methyl-L-selenocysteine + H2O <=> Pyruvate + Ammonia + Methaneselenol (R09366, EC 4.4.1.1). Catalysed by cystathionine gamma-lyase: KR49_05190.
  L-Selenocysteine <=> L-Selenocystathionine. O-Phosphorylhomoserine + L-Selenocysteine <=> L-Selenocystathionine + Orthophosphate (R04944, EC 2.5.1.48). Catalysed by cystathionine gamma-synthase: KR49_05195.
  Selenohomocysteine <=> L-Selenomethionine. Selenohomocysteine + 5-Methyltetrahydropteroyltri-L-glutamate <=> L-Selenomethionine + Tetrahydropteroyltri-L-glutamate (R09365, EC 2.1.1.13). Catalysed by 5-methyltetrahydrofolate--homocysteine methyltransferase: KR49_02130.
  L-Selenomethionine <=> Methaneselenol. L-Selenomethionine + H2O <=> Methaneselenol + Ammonia + 2-Oxobutanoate (R04770, EC 4.4.1.1). Catalysed by cystathionine gamma-lyase: KR49_05190.
  L-Selenomethionine <=> Selenomethionyl-tRNA(Met). ATP + L-Selenomethionine + tRNA(Met) <=> AMP + Diphosphate + Selenomethionyl-tRNA(Met) (R04773, EC 6.1.1.10). Catalysed by methionyl-tRNA synthetase: KR49_02225.
  L-Selenocysteine <=> L-Selenocystathionine. O-Succinyl-L-homoserine + L-Selenocysteine <=> L-Selenocystathionine + Succinate (R04946, EC 2.5.1.48). Catalysed by cystathionine gamma-synthase: KR49_05195.
  Guanosine 3'-phosphate <=> Guanosine. Guanosine 3'-phosphate + H2O <=> Guanosine + Orthophosphate (R02148, EC 3.1.3.6). Catalysed by 5'/3'-nucleotidase: KR49_13815.
  trans-3-Chloroacrylic acid <=> trans-3-Chloroallyl aldehyde. trans-3-Chloroallyl aldehyde + H2O <=> trans-3-Chloroacrylic acid + 2 H+ (R05237, EC 1.2.1.3). Catalysed by aldehyde dehydrogenase (NAD+): KR49_11540.
  cis-3-Chloroacrylic acid <=> cis-3-Chloroallyl aldehyde. cis-3-Chloroallyl aldehyde + H2O <=> cis-3-Chloroacrylic acid + 2 H+ (R05238, EC 1.2.1.3). Catalysed by aldehyde dehydrogenase (NAD+): KR49_11540.
  Chloroacetic acid <=> Chloroacetaldehyde. Chloroacetaldehyde + NAD+ + H2O <=> Chloroacetic acid + NADH + H+ (R05286, EC 1.2.1.3). Catalysed by aldehyde dehydrogenase (NAD+): KR49_11540.
  cis-2-Chloro-4-carboxymethylenebut-2-en-1,4-olide <=> 2-Chloromaleylacetate. cis-2-Chloro-4-carboxymethylenebut-2-en-1,4-olide + H2O <=> 2-Chloromaleylacetate (R05511, EC 3.1.1.45). Catalysed by carboxymethylenebutenolidase: KR49_08380, KR49_09440.
  Cobalt-precorrin 3 <=> Cobalt-precorrin 4. Cobalt-precorrin 3 + S-Adenosyl-L-methionine <=> Cobalt-precorrin 4 + S-Adenosyl-L-homocysteine (R05809, EC 2.1.1.131). Catalysed by cobalt-precorrin 5A hydrolase / cobalt-factor III methyltransferase / precorrin-3B C17-methyltransferase: KR49_10710.
  (R)-Lipoate <=> Lipoyl-AMP. ATP + (R)-Lipoate <=> Diphosphate + Lipoyl-AMP (R07770, EC 6.3.1.20). Catalysed by lipoate---protein ligase: KR49_12780.
  4-Fluoromuconolactone <=> 2-Maleylacetate. 4-Fluoromuconolactone + H2O <=> 2-Maleylacetate + Hydrofluoric acid (R08121, EC 3.1.1.45). Catalysed by carboxymethylenebutenolidase: KR49_08380, KR49_09440.
  Chlorophyll b <=> Chlorophyllide b. Chlorophyllide b + Phytyl diphosphate <=> Chlorophyll b + Diphosphate (R09067, EC 2.5.1.62). Catalysed by chlorophyll/bacteriochlorophyll a synthase: KR49_13170.
  Linamarin <=> Acetone cyanohydrin. Linamarin + H2O <=> Acetone cyanohydrin + beta-D-Glucose (R10040, EC 3.2.1.21). Catalysed by beta-glucosidase: KR49_07335.
  (S)-2-Aminobutanoate <=> 2-Oxobutanoate. (S)-2-Aminobutanoate + 2-Oxoglutarate <=> 2-Oxobutanoate + L-Glutamate (R10991, EC 2.6.1.42). Catalysed by branched-chain amino acid aminotransferase: KR49_02125.
  gamma-L-Glutamyl-L-2-aminobutyrate <=> Ophthalmate. ATP + gamma-L-Glutamyl-L-2-aminobutyrate + Glycine <=> ADP + Orthophosphate + Ophthalmate (R10994, EC 6.3.2.3). Catalysed by glutathione synthase: KR49_07795.
  (R)-Lipoate <=> Enzyme N6-(lipoyl)lysine. ATP + (R)-Lipoate + [Lipoyl-carrier protein]-L-lysine <=> Protein N6-(lipoyl)lysine + AMP + Diphosphate (R11143, EC 6.3.1.20). Catalysed by lipoate---protein ligase: KR49_12780.
  Acyl-[acyl-carrier protein] <=> Acyl phosphate. Acyl-[acyl-carrier protein] + Orthophosphate <=> Acyl phosphate + Acyl-carrier protein (R12240, EC 2.3.1.274). Catalysed by phosphate acyltransferase: KR49_07515.
  (R)-Lipoate <=> Lipoylprotein. ATP + (R)-Lipoate + Glycine cleavage system H <=> Lipoylprotein + AMP + Diphosphate (R12433, EC 6.3.1.20). Catalysed by lipoate---protein ligase: KR49_12780.
  Dihydrolipoate <=> Dihydrolipoyl-AMP. ATP + Dihydrolipoate <=> Dihydrolipoyl-AMP + Diphosphate (R12434). Catalysed by lipoate---protein ligase: KR49_12780.
  Daidzin <=> Daidzein. Daidzin + H2O <=> Daidzein + beta-D-Glucose (R13051, EC 3.2.1.21). Catalysed by beta-glucosidase: KR49_07335.
  Acyl-[acyl-carrier protein] + Malonyl-[acyl-carrier protein] <=> 3-Oxoacyl-[acyl-carrier protein] + CO2 + Acyl-carrier protein (R02768, EC 2.3.1.179). Catalysed by 3-oxoacyl-[acyl-carrier-protein] synthase II: KR49_06570, KR49_09640.

Other genes on the map
  KR49_06320: allophycocyanin subunit alpha [K02092]
  KR49_06325: allophycocyanin subunit beta [K02093]
  KR49_06330: photosystem I reaction center subunit XII [K02094]
  KR49_02190: allophycocyanin subunit alpha [K02095]
  KR49_06310: anchor polypeptide LCM [K02096]
  KR49_02920: allophycocyanin subunit beta-18 [K02097]
  KR49_06295: F0F1 ATP synthase subunit A [K02108]
  KR49_06280: F0F1 ATP synthase subunit B [K02109]
  KR49_06285: F0F1 ATP synthase subunit B' [K02109]
  KR49_06290: F0F1 ATP synthase subunit C [K02110]
  KR49_06270: F0F1 ATP synthase subunit alpha [K02111; EC 7.1.2.2, 7.2.2.1]
  KR49_06185: F0F1 ATP synthase subunit beta [K02112; EC 7.1.2.2, 7.2.2.1]
  KR49_06275: F0F1 ATP synthase subunit delta [K02113]
  KR49_06190: F0F1 ATP synthase subunit epsilon [K02114]
  KR49_06265: F0F1 ATP synthase subunit gamma [K02115]
  KR49_00340: cytochrome C oxidase subunit I [K02274; EC 7.1.1.9]
  KR49_12110: cytochrome C oxidase subunit I [K02274; EC 7.1.1.9]
  KR49_00345: cytochrome C oxidase subunit II [K02275; EC 7.1.1.9]
  KR49_12115: cytochrome C oxidase subunit II [K02275; EC 7.1.1.9]
  KR49_00335: cytochrome B6 [K02276; EC 7.1.1.9]
  KR49_12105: cytochrome B6 [K02276; EC 7.1.1.9]
  KR49_11175: C-phycocyanin alpha chain [K02284]
  KR49_11180: C-phycocyanin beta chain [K02285]
  KR49_03705: hypothetical protein [K02286]
  KR49_11215: hypothetical protein [K02286]
  KR49_11165: hypothetical protein [K02288; EC 4.4.1.32]
  KR49_11160: hypothetical protein [K02289; EC 4.4.1.32]
  KR49_06980: phycobilisome rod-core linker polypeptide cpcG (L-RC 28.5) [K02290]
  KR49_11315: hypothetical protein [K02290]
  KR49_06050: hypothetical protein [K02564; EC 3.5.99.6]
  KR49_12215: cytochrome F [K02634]
  KR49_11475: cytochrome B6 [K02635]
  KR49_11480: cytochrome B6 [K02637]
  KR49_00505: hypothetical protein [K02638]
  KR49_01485: ferredoxin [K02639]
  KR49_01945: ferredoxin [K02639]
  KR49_06075: ferredoxin [K02639]
  KR49_06255: ferredoxin [K02639]
  KR49_04755: ferredoxin--NADP reductase [K02641; EC 1.18.1.2]
  petM (KR49_05150): cytochrome B6 [K02643]
  KR49_11070: Photosystem I reaction center subunit II [K02692]
  KR49_11520: photosystem I reaction center subunit IV [K02693]
  KR49_12250: Photosystem I reaction center subunit III [K02694]
  KR49_10755: Photosystem I reaction center subunit VIII [K02696]
  KR49_12245: hypothetical protein [K02697]
  KR49_01855: Photosystem I reaction center subunit PsaK [K02698]
  KR49_10750: phosphorylase [K02699]
  KR49_12795: Photosystem I reaction center subunit XII [K02700]
  KR49_11395: Photosystem II CP47 chlorophyll apoprotein [K02704]
  KR49_05185: Photosystem II reaction center protein [K02705]
  psbE (KR49_09970): cytochrome b559 subunit alpha [K02707]
  psbF (KR49_09965): cytochrome b559 subunit beta [K02708]
  psbH (KR49_10290): photosystem II reaction center protein H [K02709]
  psbI (KR49_10275): photosystem II reaction center I protein I [K02710]
  KR49_09955: Photosystem II reaction center protein J [K02711]
  KR49_10150: hypothetical protein [K02712]
  psbL (KR49_09960): photosystem II reaction center L [K02713]
  psbM (KR49_11405): photosystem II reaction center protein M [K02714]
  KR49_10485: Photosystem II manganese-stabilizing polypeptide [K02716]
  KR49_03645: photosystem II oxygen evolving complex protein PsbP [K02717]
  KR49_11390: hypothetical protein [K02718]
  psbU (KR49_07240): photosystem II complex extrinsic protein precursor U [K02719]
  psbV (KR49_06065): cytochrome C550 [K02720]
  KR49_06795: Photosystem II reaction center X protein [K02722]
  KR49_03800: Photosystem II protein Y [K02723]
  KR49_09315: Photosystem II reaction center protein Z [K02724]
  KR49_12635: cell division protein FtsI [K03587; EC 3.4.16.4]
  petN (KR49_01775): cytochrome B6 [K03689]
  KR49_10450: N-acetylglucosamine-1-phosphate uridyltransferase [K03885; EC 1.6.5.9]
  KR49_02890: peptidoglycan glycosyltransferase [K05366; EC 2.4.99.28, 3.4.16.4]
  KR49_13165: hypothetical protein [K05366; EC 2.4.99.28, 3.4.16.4]
  KR49_11210: bleomycin hydrolase [K05376]
  KR49_11250: bleomycin hydrolase [K05376]
  KR49_11205: bleomycin hydrolase [K05377]
  KR49_11255: bleomycin hydrolase [K05377]
  KR49_11305: photosystem I reaction center subunit XII [K05378]
  KR49_11300: phycobilisome linker polypeptide [K05379]
  KR49_11295: hypothetical protein [K05380]
  KR49_11275: CpeR [K05381]
  KR49_11285: hypothetical protein [K05382]
  KR49_11280: chorismate-binding protein [K05383]
  KR49_11230: glycosyltransferase [K05384]
  KR49_11245: hypothetical protein [K05385]
  KR49_11260: bilin biosynthesis protein CpeY [K05385]
  KR49_11225: glycosyltransferase [K05386]
  KR49_09170: penicillin-binding protein [K05515; EC 3.4.16.4]
  KR49_02070: hypothetical protein [K07259; EC 3.4.16.4, 3.4.21.-]
  KR49_02785: hypothetical protein [K07260; EC 3.4.17.14]
  KR49_12570: photosystem II reaction center Psb27 protein [K08902]
  KR49_02965: photosystem II reaction center protein Psb28 [K08903]
  KR49_00410: hypothetical protein [K08906]
  KR49_00500: hypothetical protein [K08906]

Modules complete in this genome
  Lysine biosynthesis, DAP aminotransferase pathway, aspartate => lysine (M00527)
  Valine/isoleucine biosynthesis, pyruvate => valine / 2-oxobutanoate => isoleucine (M00019)
  Cysteine biosynthesis, serine => cysteine (M00021)
  Ornithine biosynthesis, glutamate => ornithine (M00028)
  De novo purine biosynthesis, PRPP + glutamine => IMP (M00048)
  Adenine ribonucleotide biosynthesis, IMP => ADP,ATP (M00049)
  Guanine ribonucleotide biosynthesis, IMP => GDP,GTP (M00050)
  Pyrimidine ribonucleotide biosynthesis, UMP => UDP/UTP,CDP/CTP (M00052)
  beta-Oxidation, acyl-CoA synthesis (M00086)
  Polyamine biosynthesis, arginine => agmatine => putrescine => spermidine (M00133)
  CMP-KDO biosynthesis, ribulose-5P => CMP-KDO (M00063)
  NAD(P)H:quinone oxidoreductase, chloroplasts and cyanobacteria (M00145)
  Citrate cycle, first carbon oxidation, oxaloacetate => 2-oxoglutarate (M00010)
  Glycolysis, core module involving three-carbon compounds (M00002)
  Pentose phosphate pathway (Pentose phosphate cycle) (M00004)
  PRPP biosynthesis, ribose-5P => PRPP (M00005)
  Pentose phosphate pathway, oxidative phase, glucose-6P => ribulose-5P (M00006)
  NAD biosynthesis, aspartate => quinolinate => NAD (M00115)
  Pentose phosphate pathway, non-oxidative phase, fructose-6P => ribose-5P (M00007)
  Proline biosynthesis, glutamate => proline (M00015)
  Threonine biosynthesis, aspartate => homoserine => threonine (M00018)
  Coenzyme A biosynthesis, pantothenate => CoA (M00120)
  Heme biosynthesis, plants and bacteria, glutamate => heme (M00121)
  Biotin biosynthesis, pimeloyl-ACP/CoA => biotin (M00123)
  Lycopene biosynthesis, geranylgeranyl-PP => lycopene (M00097)
  Assimilatory sulfate reduction, sulfate => H2S (M00176)
  Cytochrome c oxidase, prokaryotes (M00155)
  UDP-Glc biosynthesis, Glc => UDP-Glc (M00549)
  Glycine cleavage system (M00621)
  Assimilatory nitrate reduction, nitrate => ammonia (M00531)
  Isoleucine biosynthesis, threonine => 2-oxobutanoate => isoleucine (M00570)
  Pimeloyl-ACP biosynthesis, BioC-BioH pathway, malonyl-ACP => pimeloyl-ACP (M00572)
  F-type ATPase, prokaryotes and chloroplasts (M00157)
  Leucine biosynthesis, 2-oxoisovalerate => 2-oxoisocaproate (M00432)
  Fatty acid biosynthesis, initiation (M00082)
  Fatty acid biosynthesis, elongation (M00083)
  Photosystem II (M00161)
  Pyruvate oxidation, pyruvate => acetyl-CoA (M00307)
  Photosystem I (M00163)
  Reductive pentose phosphate cycle (Calvin cycle) (M00165)
  Arginine biosynthesis, ornithine => arginine (M00844)
  dTDP-L-Rha biosynthesis, Glc-1P => dTDP-L-Rha (M00793)
  Glycogen biosynthesis, glucose-1P => glycogen/starch (M00854)
  Lipoic acid biosynthesis, plants and bacteria, octanoyl-ACP => dihydrolipoyl-E2/H (M00881)
  Molybdenum cofactor biosynthesis, GTP => molybdenum cofactor (M00880)
  UDP-GlcNAc biosynthesis, prokaryotes, Fru-6P => UDP-GlcNAc (M00909)
  UDP-MurNAc biosynthesis, Fru-6P => UDP-MurNAc (M00995)
  PreQ1 biosynthesis, GTP => 7-Aminomethyl-7-deazaguanine (M00988)
  UDP-GlcA/GalA biosynthesis, UDP-Glc => UDP-GlcA => UDP-GalA (M00999)
  Sulfoquinovosyldiacylglycerol (SQDG) biosynthesis, glucose-1P => SQDG (M01048)
  UDP-ManNAcA biosynthesis, UDP-GlcNAc => UDP-ManNAcA (M01014)
  Zeaxanthin biosynthesis, lycopene => beta-carotene => zeaxanthin (M01045)
